AGORA2 Staphylococcus aureus HI049C: Pyrimidine synthesis
Organism: Staphylococcus aureus HI049C
23 reactions and 14 genes.

reaction | equation | compartment | EC | gene rule | PMID
Carbamoyl-Phosphate Synthase (Glutamine-Hydrolysing) | 2 ATP + L-glutamine + H2O + Bicarbonate -> 2 ADP + Carbamoyl phosphate + L-glutamate + 2 H+ + phosphate | cytosol | 6.3.5.5 | 1157000.3.1120_4.peg or 1157000.3.1121_1.peg | -
aspartate carbamoyltransferase | L-aspartate + Carbamoyl phosphate -> N-Carbamoyl-L-aspartate + H+ + phosphate | cytosol | 2.1.3.2 | 1157000.3.1118_5.peg | -
Dihydroorotase | (S)-dihydroorotate + H2O <-> N-Carbamoyl-L-aspartate + H+ | cytosol | 3.5.2.3 | 1157000.3.1119_6.peg | -
CTP Synthase (Glutamine) | ATP + L-glutamine + H2O + UTP -> ADP + CTP + L-glutamate + 2 H+ + phosphate | cytosol | 6.3.4.2 | 1157000.3.2098_19.peg | -
dihydoorotic acid dehydrogenase (quinone8) | (S)-dihydroorotate + Ubiquinone-8 -> Orotate + Ubiquinol-8 | cytosol | 1.3.5.2 | 1157000.3.2565_7.peg | -
Orotidine-5-phosphate pyrophosphate phosphoribosyltransferase | Orotate + 5-Phospho-alpha-D-ribose 1-diphosphate -> Orotidine 5-phosphate + Diphosphate | cytosol | 2.4.2.10 | 1157000.3.1123_13.peg | -
Orotidine-5-Phosphate Decarboxylase | H+ + Orotidine 5-phosphate -> CO2 + UMP | cytosol | 4.1.1.23 | 1157000.3.1122_14.peg | -
dihydroorotic acid (menaquinone-8) | (S)-dihydroorotate + Menaquinone 8 -> Menaquinol 8 + Orotate | cytosol | 1.3.5.2 | 1157000.3.2565_7.peg | -
Uridine Kinase (ATP:Uridine) | ATP + Uridine -> ADP + H+ + UMP | cytosol | 2.7.1.213, 2.7.1.48 | SW5_RS12025 | -
cytidine kinase (dCTP:Cytidine) | Cytidine + dCTP -> CMP + dCDP + H+ | cytosol | 2.7.1.48 | SW5_RS12025 | -
cytidine kinase (dUTP:Cytidine) | Cytidine + dUTP -> CMP + dUDP + H+ | cytosol | 2.7.1.48 | SW5_RS12025 | -
cytidine kinase (dATP:Cytidine) | Cytidine + dATP -> CMP + dADP + H+ | cytosol | 2.7.1.48 | SW5_RS12025 | -
cytidine kinase (dGTP:Cytidine) | Cytidine + dGTP -> CMP + dGDP + H+ | cytosol | 2.7.1.48 | SW5_RS12025 | -
cytidine kinase (dTTP:Cytidine) | Cytidine + dTTP -> CMP + dTDP + H+ | cytosol | 2.7.1.48 | SW5_RS12025 | -
uridine kinase (GTP:Uridine) | GTP + Uridine -> GDP + H+ + UMP | cytosol | 2.7.1.48 | SW5_RS12025 | -
uridine kinase (ITP:Uridine) | ITP(3-) + Uridine -> H+ + IDP(3-) + UMP | cytosol | 2.7.1.48 | SW5_RS12025 | -
uridine kinase (UTP:Uridine) | Uridine + UTP -> H+ + UDP + UMP | cytosol | 2.7.1.48 | SW5_RS12025 | -
uridine kinase (dCTP:Uridine) | dCTP + Uridine -> dCDP + H+ + UMP | cytosol | 2.7.1.48 | SW5_RS12025 | -
uridine kinase (dUTP:Uridine) | dUTP + Uridine -> dUDP + H+ + UMP | cytosol | 2.7.1.48 | SW5_RS12025 | -
uridine kinase (dATP:Uridine) | dATP + Uridine -> dADP + H+ + UMP | cytosol | 2.7.1.48 | SW5_RS12025 | -
uridine kinase (dGTP:Uridine) | dGTP + Uridine -> dGDP + H+ + UMP | cytosol | 2.7.1.48 | SW5_RS12025 | -
uridine kinase (dTTP:Uridine) | dTTP + Uridine -> dTDP + H+ + UMP | cytosol | 2.7.1.48 | SW5_RS12025 | -
yUMP synthetase | alpha-D-Ribose 5-phosphate + uracil <-> H2O + Pseudouridine 5-phosphate | cytosol | 4.2.1.70 | (SW5_RS10025 and SW5_RS15120) or (unknown gene and SW5_RS11460 and SW5_RS12680 and unknown gene and SW5_RS09660 and unknown gene) | -

Genes: 1157000.3.1118_5.peg, 1157000.3.1120_4.peg, 1157000.3.1121_1.peg, 1157000.3.2098_19.peg, 1157000.3.2565_7.peg, 1157000.3.1119_6.peg, 1157000.3.1122_14.peg, 1157000.3.1123_13.peg, SW5_RS12025, SW5_RS10025, SW5_RS15120, SW5_RS11460, SW5_RS12680, SW5_RS09660